Citrate cycle (TCA cycle) in Arthrobacter sp. Leaf145
Subsystem of Arthrobacter_sp__Leaf145_SEED_model (roschlec/phdproject), a genome-scale metabolic model of Arthrobacter sp. Leaf145. It holds 11 reactions and 9 genes.
The model file names no subsystems; reactions are grouped by the subsystem or pathway that their identifiers have in BiGG, VMH, KEGG or MetaCyc, so a group may be only a fragment of its pathway.

1. Succinate:CoA ligase (ADP-forming), EC 6.2.1.5
   ATP + CoA + Succinate <-> ADP + Phosphate + Succinyl-CoA  (cytosol_0)
   Genes: fig|1736274.4.peg.1552 and fig|1736274.4.peg.1551

2. succinyl-CoA:enzyme N6-(dihydrolipoyl)lysine S-succinyltransferase, EC 2.3.1.61
   Succinyl-CoA + Dihydrolipoamide <-> CoA + S-Succinyldihydrolipoamide  (cytosol_0)
   Genes: fig|1736274.4.peg.738

3. 3-Carboxy-1-hydroxypropyl-ThPP:lipoamde, EC 1.2.4.2
   Lipoamide + 3-Carboxy-1-hydroxypropyl-ThPP <-> TPP + S-Succinyldihydrolipoamide  (cytosol_0)
   Genes: fig|1736274.4.peg.738

4. 2-Oxoglutarate:Thiamin diphosphate 2-oxidoreductase(decarboxylating, EC 1.2.4.2
   2-Oxoglutarate + TPP + H+ -> CO2 + 3-Carboxy-1-hydroxypropyl-ThPP  (cytosol_0)
   Genes: fig|1736274.4.peg.738

5. S malate hydro lyase fumarate forming, EC 4.2.1.2
   L-Malate <-> H2O + Fumarate  (cytosol_0)
   Genes: fig|1736274.4.peg.2392

6. Isocitrate:NADP+ oxidoreductase (decarboxylating), EC 1.1.1.42
   NADP + Isocitrate <-> NADPH + H+ + Oxalosuccinate  (cytosol_0)
   Genes: fig|1736274.4.peg.2242

7. oxalosuccinate carboxy lyase 2 oxoglutarate forming, EC 1.1.1.42, 4.1.1.-
   H+ + Oxalosuccinate -> CO2 + 2-Oxoglutarate  (cytosol_0)
   Genes: fig|1736274.4.peg.2242

8. isocitrate hydro lyase cis aconitate forming, EC 4.2.1.3
   Isocitrate <-> H2O + cis-Aconitate  (cytosol_0)
   Genes: fig|1736274.4.peg.4026 and fig|1736274.4.peg.4026

9. citrate hydro lyase cis aconitate forming, EC 4.2.1.3, 4.2.1.4
   Citrate <-> H2O + cis-Aconitate  (cytosol_0)
   Genes: fig|1736274.4.peg.4026 and fig|1736274.4.peg.4026

10. acetyl CoA oxaloacetate C acetyltransferase pro S carboxymethyl forming ADP phosphorylating, EC 2.3.3.8
   ATP + CoA + Citrate <-> ADP + Phosphate + Acetyl-CoA + Oxaloacetate  (cytosol_0)
   Genes: fig|1736274.4.peg.2470

11. acetyl CoA oxaloacetate C acetyltransferase thioester hydrolysing, EC 2.3.3.1, 2.3.3.16, 2.3.3.3
   H2O + Acetyl-CoA + Oxaloacetate -> CoA + H+ + Citrate  (cytosol_0)
   Genes: fig|1736274.4.peg.551 or fig|1736274.4.peg.2991

Genes: fig|1736274.4.peg.2242, fig|1736274.4.peg.2470, fig|1736274.4.peg.738, fig|1736274.4.peg.1552, fig|1736274.4.peg.1551, fig|1736274.4.peg.2392, fig|1736274.4.peg.4026, fig|1736274.4.peg.551, fig|1736274.4.peg.2991